Glycolysis / Gluconeogenesis in Limosilactobacillus reuteri
Subsystem of Lactobacillus reuteri strain 105d (Tjmoutinho/Lactobacillus), a genome-scale metabolic model of Limosilactobacillus reuteri. It holds 19 reactions and 31 genes.
The model file names no subsystems; reactions are grouped by the subsystem or pathway that their identifiers have in BiGG, VMH, KEGG or MetaCyc, so a group may be only a fragment of its pathway.

1. ITP:oxaloacetate carboxy-lyase (adding ITP; phosphoenolpyruvate-forming) (rxn00519_c), EC 4.1.1.32
   Oxaloacetate + ITP <=> CO2 + Phosphoenolpyruvate + IDP  (cytosol)
   Genes: 1598_._343_._peg_._2010

2. ATP:pyruvate 2-O-phosphotransferase (rxn00148_c), EC 2.7.1.40
   ATP + Pyruvate <=> ADP + Phosphoenolpyruvate + H+  (cytosol)
   Genes: 1598_._343_._peg_._641

3. 2-phospho-D-glycerate hydro-lyase (phosphoenolpyruvate-forming) (rxn00459_c), EC 4.2.1.11
   2-Phospho-D-glycerate <=> H2O + Phosphoenolpyruvate  (cytosol)
   Genes: 1598_._343_._peg_._1488 or (1598_._343_._peg_._1157 or 1598_._343_._peg_._2155 or 1598_._343_._peg_._758)

4. D-Glyceraldehyde-3-phosphate:NAD+ oxidoreductase(phosphorylating) (rxn00781_c), EC 1.2.1.12, 1.2.1.59
   NAD + Phosphate + Glyceraldehyde3-phosphate <=> NADH + H+ + 1,3-Bisphospho-D-glycerate  (cytosol)
   Genes: 1598_._343_._peg_._1491

5. ATP:3-phospho-D-glycerate 1-phosphotransferase (rxn01100_c), EC 2.7.2.3
   ATP + 3-Phosphoglycerate <=> ADP + 1,3-Bisphospho-D-glycerate  (cytosol)
   Genes: 1598_._343_._peg_._1490

6. 3-phospho-D-glycerate 1,2-phosphomutase (rxn01216_c), EC 5.4.2.1, 5.4.2.4
   H+ + 1,3-Bisphospho-D-glycerate <=> DPG  (cytosol)
   Genes: 1598_._343_._peg_._1353

7. GTP:oxaloacetate carboxy-lyase (adding GTP;phosphoenolpyruvate-forming) (rxn00305_c), EC 4.1.1.32
   Oxaloacetate + GTP => CO2 + GDP + Phosphoenolpyruvate  (cytosol)
   Genes: 1598_._343_._peg_._2010

8. (S)-Lactate:NAD+ oxidoreductase (rxn00499_c), EC 1.1.1.27
   NAD + L-Lactate <=> NADH + Pyruvate + H+  (cytosol)
   Genes: (1598_._343_._peg_._122 or 1598_._343_._peg_._1608 or 1598_._343_._peg_._2110 or 1598_._343_._peg_._505 or 1598_._343_._peg_._847) or (1598_._343_._peg_._122 or 1598_._343_._peg_._1608 or 1598_._343_._peg_._2110 or 1598_._343_._peg_._505 or 1598_._343_._peg_._847)

9. pyruvate:thiamin diphosphate acetaldehydetransferase (decarboxylating) (rxn00011_c), EC 1.2.4.1, 2.2.1.6, 4.1.1.1
   Pyruvate + TPP + H+ => CO2 + 2-Hydroxyethyl-ThPP  (cytosol)
   Genes: 1598_._343_._peg_._1026 or (1598_._343_._peg_._1858 and 1598_._343_._peg_._1859)

10. 2-(alpha-Hydroxyethyl)thiamine diphosphate:lipoamide (rxn02342_c), EC 1.2.4.1
   Lipoamide + 2-Hydroxyethyl-ThPP <=> TPP + S-Acetyldihydrolipoamide  (cytosol)
   Genes: 1598_._343_._peg_._1858 and 1598_._343_._peg_._1859

11. acetyl-CoA:enzyme N6-(dihydrolipoyl)lysine S-acetyltransferase (rxn01871_c), EC 2.3.1.12
   Acetyl-CoA + Dihydrolipoamide <=> CoA + S-Acetyldihydrolipoamide  (cytosol)
   Genes: 1598_._343_._peg_._1857

12. D-glyceraldehyde-3-phosphate aldose-ketose-isomerase (rxn00747_c), EC 5.3.1.1
   Glyceraldehyde3-phosphate <=> Glycerone-phosphate  (cytosol)
   Genes: 1598_._343_._peg_._1489 or 1598_._343_._peg_._799 or 1598_._343_._peg_._873

13. 2-Phospho-D-glycerate 2,3-phosphomutase (rxn01106_c), EC 5.4.2.1, 5.4.2.11, 5.4.2.12
   2-Phospho-D-glycerate <=> 3-Phosphoglycerate  (cytosol)
   Genes: 1598_._343_._peg_._1006 or 1598_._343_._peg_._18

14. Ethanol:NAD+ oxidoreductase (rxn00543_c), EC 1.1.1.1, 1.1.1.71
   NAD + Ethanol <=> NADH + H+ + Acetaldehyde  (cytosol)
   Genes: (1598_._343_._peg_._1292 or 1598_._343_._peg_._1923 or 1598_._343_._peg_._579 or 1598_._343_._peg_._69) or (1598_._343_._peg_._1292 or 1598_._343_._peg_._1923 or 1598_._343_._peg_._579 or 1598_._343_._peg_._69)

15. alpha-D-Glucose 1-phosphate 1,6-phosphomutase (rxn00704_c), EC 5.4.2.2, 5.4.2.5
   Glucose-1-phosphate <=> D-glucose-6-phosphate  (cytosol)
   Genes: 1598_._343_._peg_._1147

16. alpha-D-Glucose 6-phosphate ketol-isomerase (rxn01977_c), EC 5.1.3.15, 5.3.1.9
   D-glucose-6-phosphate <=> beta-D-Glucose 6-phosphate  (cytosol)
   Genes: 1598_._343_._peg_._1457

17. beta-D-Glucose 6-phosphate ketol-isomerase (rxn02380_c), EC 5.3.1.9
   beta-D-Glucose 6-phosphate <=> D-fructose-6-phosphate  (cytosol)
   Genes: 1598_._343_._peg_._1457

18. ATP:beta-D-glucose 6-phosphotransferase (rxn01169_c), EC 2.7.1.1, 2.7.1.2
   ATP + beta-D-Glucose <=> ADP + H+ + beta-D-Glucose 6-phosphate  (cytosol)
   Genes: 1598_._343_._peg_._2171

19. D-glucose 1-epimerase (rxn01171_c), EC 5.1.3.3
   D-Glucose <=> beta-D-Glucose  (cytosol)
   Genes: 1598_._343_._peg_._75